Test_Vnatri (27410/group-assignment-2021-Group-69420-lycopene-production-in-S.cerevisiae): Nitrogen metabolism
Organism: an organism or community that the file does not name
17 reactions and 21 genes.
The model file names no subsystems; reactions are grouped by the subsystem or pathway that their identifiers have in BiGG, VMH, KEGG or MetaCyc, so a group may be only a fragment of its pathway.

reaction | equation | compartment | EC | gene rule | PMID
42A12BOOXpp: 4-(2-Aminoethyl)-1,2-benzenediol:oxygen oxidoreductase(deaminating)(flavin-containing) | Dopamine + H2O + O2 -> 3,4-Dihydroxyphenylacetaldehyde + Hydrogen peroxide + Ammonium | periplasm | 1.4.99.4 | - | -
ALLTN: Allantoinase | Allantoin + H2O -> Allantoate + H+ | cytosol | 3.5.2.5 | WP_020333203.1 | -
CBMKr: Carbamate kinase | ATP + CO2 + Ammonium <-> ADP + Carbamoyl phosphate + 2 H+ | cytosol | 2.7.2.2 | WP_020336084.1 | -
CYNTAH: Cyanate aminohydrolase | Cyanate + 3 H+ + Bicarbonate -> 2 CO2 + Ammonium | cytosol | 4.2.1.104 | - | -
GLYCL_2: GLYCL 2 | CO2 + 5,10-Methylenetetrahydrofolate + NADH + Ammonium -> Glycine + NAD+ + 5,6,7,8-Tetrahydrofolate | cytosol | 2.1.2.10 | WP_020334943.1 | -
N2OR: Nitrous oxide reductase (nadh) | H+ + Nitrous oxide + NADH -> H2O + NAD+ + Nitrogen | cytosol | 1.7.99.6 | WP_020332976.1 | -
NIT1b: Nitrogenase | 16 ATP + 16 H2O + 4 Ferredoxin (reduced form 4:2) + Nitrogen -> 16 ADP + 6 H+ + H2 + 2 Ammonium + 16 Phosphate + 4 Ferredoxin (oxidized form 4:2) | cytosol | - | WP_014234003.1 and WP_014234004.1 and WP_014234010.1 and WP_020333808.1 and WP_020333811.1 and WP_020333813.1 and WP_020333833.1 | -
NO3R1bpp: Nitrate reductase (Ubiquinol-8) | Ubiquinol-8 [cytosol] + Nitrate [periplasm] -> Ubiquinone-8 [cytosol] + H2O [periplasm] + Nitrite [periplasm] | several | - | (WP_014233790.1 and WP_014233791.1 and WP_020334163.1) or (WP_014233790.1 and WP_014233791.1 and WP_020333424.1 and WP_020333425.1 and WP_020334163.1) | -
NTRIR3pp: Nitrite Reductase (Ubiquinole-8, periplasm) | 3 Ubiquinol-8 [cytosol] + 2 H+ [periplasm] + Nitrite [periplasm] -> 3 Ubiquinone-8 [cytosol] + 2 H2O [periplasm] + Ammonium [periplasm] | several | - | WP_020335603.1 | -
NTRIR4pp: Nitrite Reductase (Menaquinole-8, periplasm) | 3 Menaquinol 8 [cytosol] + 2 H+ [periplasm] + Nitrite [periplasm] -> 3 Menaquinone 8 [cytosol] + 2 H2O [periplasm] + Ammonium [periplasm] | several | - | WP_020335603.1 | -
NO3R2bpp: Nitrate reductase (Menaquinol-8) (periplasm) | Menaquinol 8 [cytosol] + Nitrate [periplasm] -> Menaquinone 8 [cytosol] + H2O [periplasm] + Nitrite [periplasm] | several | 1.7.99.4 | WP_014233790.1 and WP_014233791.1 and WP_020334163.1 | -
NODOx: Nitric oxide dioxygenase | NADH + 2 Nitric oxide + 2 O2 -> H+ + NAD+ + 2 Nitrate | cytosol | 1.14.12.17 | WP_020336181.1 | -
NAR_syn: Ferredoxin-nitrate reductase | 2 H+ + Nitrate + 2 Reduced ferredoxin -> H2O + Nitrite + 2 Oxidized ferredoxin | cytosol | 1.7.7.2 | WP_020333807.1 | -
NTRIRx: Nitrite reductase (NADH) | 4 H+ + 3 NADH + Nitrite -> H2O + 3 NAD+ + Ammonium hydroxide | cytosol | - | WP_076633424.1 | -
NTRIRy: Nitrite reductase (NADPH) | 4 H+ + 3 NADPH + Nitrite -> H2O + 3 NADP+ + Ammonium hydroxide | cytosol | 1.7.1.4 | WP_076633424.1 | -
NODOy: Nitric oxide dioxygenase | NADPH + 2 Nitric oxide + 2 O2 -> H+ + NADP+ + 2 Nitrate | cytosol | 1.14.12.17 | WP_020336181.1 | -
UGLYCH: Ureidoglycolate hydrolase | 2 H+ + H2O + (-)-Ureidoglycolate -> CO2 + Glyoxylate + 2 Ammonium | cytosol | 3.5.3.19 | WP_020333207.1 | -

Genes: WP_020333203.1, WP_020336084.1, WP_020334943.1, WP_020332976.1, WP_020333807.1, WP_014234003.1, WP_014234004.1, WP_014234010.1, WP_020333808.1, WP_020333811.1, WP_020333813.1, WP_020333833.1, WP_014233790.1, WP_014233791.1, WP_020334163.1, WP_020333424.1, WP_020333425.1, WP_020336181.1, WP_020335603.1, WP_076633424.1, WP_020333207.1